A KEGG organism pathway
Organism: Methylomusa anaerophila (Prokaryotes > Bacteria > other Bacillota > Methylomusa)
Projected from a reference pathway through KEGG orthologs, so not all of it need apply to this organism.

Reaction sequence 1
(1) alpha-D-Glucose => alpha-D-Glucose 6-phosphate. ATP + alpha-D-Glucose <=> ADP + alpha-D-Glucose 6-phosphate (R01786, EC 2.7.1.1). Catalysed by hexokinase: MAMMFC1_00508.
(2) alpha-D-Glucose 6-phosphate <=> D-Fructose 6-phosphate (R13199, EC 5.3.1.9). Catalysed by glucose-6-phosphate isomerase: pgi (MAMMFC1_02357).
(3) D-Fructose 6-phosphate => D-Fructose 1,6-bisphosphate. ATP + D-Fructose 6-phosphate <=> ADP + D-Fructose 1,6-bisphosphate (R00756, EC 2.7.1.11). Catalysed by 6-phosphofructokinase 1: pfkA (MAMMFC1_04228); ATP-dependent phosphofructokinase / diphosphate-dependent phosphofructokinase: pfkA1 (MAMMFC1_02016).
(4) D-Fructose 1,6-bisphosphate <=> Glycerone phosphate + D-Glyceraldehyde 3-phosphate (R01068, EC 4.1.2.13). Catalysed by fructose-bisphosphate aldolase, class II: fba_1 (MAMMFC1_02723), fba_2 (MAMMFC1_03320), fbaA (MAMMFC1_03543).
(5) Glycerone phosphate <=> D-Glyceraldehyde 3-phosphate. D-Glyceraldehyde 3-phosphate <=> Glycerone phosphate (R01015, EC 5.3.1.1). Catalysed by triosephosphate isomerase (TIM): tpiA (MAMMFC1_02453).
(6) D-Glyceraldehyde 3-phosphate <=> 3-Phospho-D-glyceroyl phosphate. D-Glyceraldehyde 3-phosphate + Orthophosphate + NAD+ <=> 3-Phospho-D-glyceroyl phosphate + NADH + H+ (R01061, EC 1.2.1.12). Catalysed by glyceraldehyde 3-phosphate dehydrogenase (phosphorylating): gap (MAMMFC1_02451).
(7) 3-Phospho-D-glyceroyl phosphate <=> 3-Phospho-D-glycerate. ATP + 3-Phospho-D-glycerate <=> ADP + 3-Phospho-D-glyceroyl phosphate (R01512, EC 2.7.2.3). Catalysed by phosphoglycerate kinase: pgk (MAMMFC1_02452).
(8) 3-Phospho-D-glycerate <=> 2-Phospho-D-glycerate. 2-Phospho-D-glycerate <=> 3-Phospho-D-glycerate (R01518, EC 5.4.2.12). Catalysed by 2,3-bisphosphoglycerate-independent phosphoglycerate mutase: gpmI (MAMMFC1_02454).
(9) 2-Phospho-D-glycerate <=> Phosphoenolpyruvate. 2-Phospho-D-glycerate <=> Phosphoenolpyruvate + H2O (R00658, EC 4.2.1.11). Catalysed by enolase 1/2/3: eno_1 (MAMMFC1_00506), eno_2 (MAMMFC1_02455).
(10) Phosphoenolpyruvate => Pyruvate. ATP + Pyruvate <=> ADP + Phosphoenolpyruvate (R00200, EC 2.7.1.40). Catalysed by pyruvate kinase: pyk_1 (MAMMFC1_00193), ttuE (MAMMFC1_00589), pyk_2 (MAMMFC1_03418).

Reaction sequence 2
(1) CO2 <=> CO. CO + H2O + 2 Oxidized ferredoxin <=> CO2 + 2 Reduced ferredoxin + 2 H+ (R07157, EC 1.2.7.4). Catalysed by anaerobic carbon-monoxide dehydrogenase iron sulfur subunit: cooF (MAMMFC1_02735); anaerobic carbon-monoxide dehydrogenase catalytic subunit: MAMMFC1_00477, cooS (MAMMFC1_00822), cooS2 (MAMMFC1_02734).
(2) From the substrate of step 1: CO2 => Formate. Formate + NADP+ <=> CO2 + NADPH + H+ (R00134, EC 1.17.1.10). Catalysed by formate dehydrogenase (NADP+) alpha subunit: MAMMFC1_01801.
(3) Formate + Tetrahydrofolate => 10-Formyltetrahydrofolate. Tetrahydrofolate + Formate + ATP <=> ADP + Orthophosphate + 10-Formyltetrahydrofolate (R00943, EC 6.3.4.3). Catalysed by formate--tetrahydrofolate ligase: fhs (MAMMFC1_00478).
(4) 10-Formyltetrahydrofolate => 5,10-Methenyltetrahydrofolate. 5,10-Methenyltetrahydrofolate + H2O <=> 10-Formyltetrahydrofolate + H+ (R01655, EC 3.5.4.9). Catalysed by methylenetetrahydrofolate dehydrogenase (NADP+) / methenyltetrahydrofolate cyclohydrolase: folD (MAMMFC1_00464); methenyltetrahydrofolate cyclohydrolase: fchA_1 (MAMMFC1_00481), fchA_3 (MAMMFC1_03019).
(5) 5,10-Methenyltetrahydrofolate => 5,10-Methylenetetrahydrofolate. 5,10-Methylenetetrahydrofolate + NADP+ <=> 5,10-Methenyltetrahydrofolate + NADPH (R01220, EC 1.5.1.5). Catalysed by methylenetetrahydrofolate dehydrogenase (NADP+) / methenyltetrahydrofolate cyclohydrolase: folD.
(6) 5,10-Methylenetetrahydrofolate => 5-Methyltetrahydrofolate. 5-Methyltetrahydrofolate + NAD+ <=> 5,10-Methylenetetrahydrofolate + NADH + H+ (R07168, EC 1.5.1.54). Catalysed by methylenetetrahydrofolate reductase (NADH): yitJ_1 (MAMMFC1_00465), yitJ_2 (MAMMFC1_00730).
(7) CO + 5-Methyltetrahydrofolate => Tetrahydrofolate + Acetyl-CoA. 5-Methyltetrahydrofolate + Co(I) corrinoid protein + H+ <=> Methyl-Co(III) corrinoid protein + Tetrahydrofolate (R02289, EC 2.1.1.258). Catalysed by 5-methyltetrahydrofolate corrinoid/iron sulfur protein methyltransferase: acsE_1 (MAMMFC1_00471), acsE_2 (MAMMFC1_01778), acsE_3 (MAMMFC1_02498). Then: Acetyl-CoA + Co(I) corrinoid protein + H+ <=> CO + Methyl-Co(III) corrinoid protein + CoA (R08433, EC 2.3.1.169). Catalysed by acetyl-CoA synthase: MAMMFC1_00476. Alternatively: Tetrahydrofolate + Acetyl-CoA <=> 5-Methyltetrahydrofolate + CoA + CO (R10243, EC 2.1.1.258, 2.3.1.169). Catalysed by acetyl-CoA decarbonylase/synthase, CODH/ACS complex subunit delta: acsD (MAMMFC1_00472); acetyl-CoA decarbonylase/synthase, CODH/ACS complex subunit gamma: acsC (MAMMFC1_00475); acetyl-CoA synthase: MAMMFC1_00476; 5-methyltetrahydrofolate corrinoid/iron sulfur protein methyltransferase: acsE_1, acsE_2, acsE_3.

Reaction sequence 3
(1) D-Fructose 6-phosphate + D-Glyceraldehyde 3-phosphate <=> D-Erythrose 4-phosphate + D-Xylulose 5-phosphate (R01067, EC 2.2.1.1). Catalysed by transketolase: tktA (MAMMFC1_02417), dxs_1 (MAMMFC1_02418).
(2) D-Erythrose 4-phosphate + D-Fructose 6-phosphate <=> Sedoheptulose 7-phosphate + D-Glyceraldehyde 3-phosphate. Sedoheptulose 7-phosphate + D-Glyceraldehyde 3-phosphate <=> D-Erythrose 4-phosphate + D-Fructose 6-phosphate (R08575, EC 2.2.1.2). Catalysed by transaldolase: tal (MAMMFC1_01895).
(3) Sedoheptulose 7-phosphate + D-Glyceraldehyde 3-phosphate <=> D-Ribose 5-phosphate + D-Xylulose 5-phosphate (R01641, EC 2.2.1.1). Catalysed by transketolase: tktA, dxs_1.
(4) D-Xylulose 5-phosphate <=> D-Ribulose 5-phosphate. D-Ribulose 5-phosphate <=> D-Xylulose 5-phosphate (R01529, EC 5.1.3.1). Catalysed by ribulose-phosphate 3-epimerase: rpe (MAMMFC1_03749).
(5) D-Ribulose 5-phosphate <=> D-Ribose 5-phosphate. D-Ribose 5-phosphate <=> D-Ribulose 5-phosphate (R01056, EC 5.3.1.6). Catalysed by ribose 5-phosphate isomerase B: rpiB (MAMMFC1_02185).

Reaction sequence 4
(1) L-Serine => O-Acetyl-L-serine. L-Serine + Acetyl-CoA <=> O-Acetyl-L-serine + CoA (R00586, EC 2.3.1.30). Catalysed by serine O-acetyltransferase: cysE_1 (MAMMFC1_00086), cysE_2 (MAMMFC1_02006).
(2) O-Acetyl-L-serine + Hydrogen sulfide => L-Cysteine. O-Acetyl-L-serine + Hydrogen sulfide <=> L-Cysteine + Acetate (R00897, EC 2.5.1.47). Catalysed by cysteine synthase: cysK1_1 (MAMMFC1_00132), cysK1_2 (MAMMFC1_04119).

Reaction sequence 5
(1) Acetyl-CoA <=> Acetyl phosphate. Acetyl-CoA + Orthophosphate <=> CoA + Acetyl phosphate (R00230, EC 2.3.1.8). Catalysed by putative phosphotransacetylase: pduL (MAMMFC1_03781).
(2) Acetyl phosphate <=> Acetate. ATP + Acetate <=> ADP + Acetyl phosphate (R00315, EC 2.7.2.1). Catalysed by acetate kinase: ackA (MAMMFC1_03946).

Reaction sequence 6 (genes listed for only part of it)
(1) CO2 + D-Ribulose 1,5-bisphosphate => 3-Phospho-D-glycerate. Reaction R00024. No gene is listed for this step.
(2) 3-Phospho-D-glycerate <=> 3-Phospho-D-glyceroyl phosphate. Reaction R01512 (pgk), as in step 7 of reaction sequence 1.
(3) 3-Phospho-D-glyceroyl phosphate <=> D-Glyceraldehyde 3-phosphate. Reaction R01061 (gap), as in step 6 of reaction sequence 1.
(4) D-Glyceraldehyde 3-phosphate <=> Glycerone phosphate. Reaction R01015 (tpiA), as in step 5 of reaction sequence 1.
(5) D-Glyceraldehyde 3-phosphate + Glycerone phosphate <=> D-Fructose 1,6-bisphosphate. Reaction R01068 (fba_1, fba_2, fbaA), as in step 4 of reaction sequence 1.
(6) D-Fructose 1,6-bisphosphate => D-Fructose 6-phosphate. D-Fructose 1,6-bisphosphate + H2O <=> D-Fructose 6-phosphate + Orthophosphate (R00762, EC 3.1.3.11). Catalysed by fructose-1,6-bisphosphatase II: glpX (MAMMFC1_01896).
(7) D-Fructose 6-phosphate + D-Glyceraldehyde 3-phosphate <=> D-Erythrose 4-phosphate + D-Xylulose 5-phosphate. Reaction R01067 (tktA, dxs_1), as in step 1 of reaction sequence 3.
(8) D-Erythrose 4-phosphate + Glycerone phosphate => Sedoheptulose 1,7-bisphosphate. Sedoheptulose 1,7-bisphosphate <=> Glycerone phosphate + D-Erythrose 4-phosphate (R01829, EC 4.1.2.13). Catalysed by fructose-bisphosphate aldolase, class II: fba_1, fba_2, fbaA.
(9) From the product of step 7: D-Erythrose 4-phosphate + D-Fructose 6-phosphate <=> Sedoheptulose 7-phosphate + D-Glyceraldehyde 3-phosphate. Reaction R08575 (tal), as in step 2 of reaction sequence 3.
(10) From the product of step 8: Sedoheptulose 1,7-bisphosphate => Sedoheptulose 7-phosphate. Reaction R01845. No gene is listed for this step.
(11) Sedoheptulose 7-phosphate + D-Glyceraldehyde 3-phosphate <=> D-Ribose 5-phosphate + D-Xylulose 5-phosphate. Reaction R01641 (tktA, dxs_1), as in step 3 of reaction sequence 3.
(12) D-Ribose 5-phosphate <=> D-Ribulose 5-phosphate. Reaction R01056 (rpiB), as in step 5 of reaction sequence 3.
(13) From the product of step 11: D-Xylulose 5-phosphate <=> D-Ribulose 5-phosphate. Reaction R01529 (rpe), as in step 4 of reaction sequence 3.
(14) D-Ribulose 5-phosphate => D-Ribulose 1,5-bisphosphate. Reaction R01523. No gene is listed for this step.

Reaction sequence 7 (genes listed for only part of it)
(1) 3-Phospho-D-glycerate => 3-Phosphonooxypyruvate. 3-Phospho-D-glycerate + NAD+ <=> 3-Phosphonooxypyruvate + NADH + H+ (R01513, EC 1.1.1.95). Catalysed by D-3-phosphoglycerate dehydrogenase / 2-oxoglutarate reductase: serA (MAMMFC1_02686).
(2) 3-Phosphonooxypyruvate => O-Phospho-L-serine. O-Phospho-L-serine + 2-Oxoglutarate <=> 3-Phosphonooxypyruvate + L-Glutamate (R04173, EC 2.6.1.52). Catalysed by phosphoserine aminotransferase: serC (MAMMFC1_01634).
(3) O-Phospho-L-serine => L-Serine. Reaction R00582. No gene is listed for this step.

Reaction sequence 8 (genes listed for only part of it)
(1) Oxaloacetate + Acetyl-CoA <=> Citrate. Reaction R00351. No gene is listed for this step.
(2) Citrate => Isocitrate. Citrate <=> cis-Aconitate + H2O (R01325, EC 4.2.1.3). Catalysed by aconitate hydratase A / 2-methylisocitrate dehydratase: hacA (MAMMFC1_02644). Then: Isocitrate <=> cis-Aconitate + H2O (R01900, EC 4.2.1.3). Catalysed by aconitate hydratase A / 2-methylisocitrate dehydratase: hacA. Alternatively: Citrate <=> Isocitrate (R01324, EC 4.2.1.3). Catalysed by aconitate hydratase A / 2-methylisocitrate dehydratase: hacA.
(3) Isocitrate => 2-Oxoglutarate. Isocitrate + NADP+ <=> Oxalosuccinate + NADPH + H+ (R01899, EC 1.1.1.42). Catalysed by isocitrate dehydrogenase: icd (MAMMFC1_03017). Then: Oxalosuccinate <=> 2-Oxoglutarate + CO2 (R00268, EC 1.1.1.42). Catalysed by isocitrate dehydrogenase: icd. Alternatively: Isocitrate + NADP+ <=> 2-Oxoglutarate + CO2 + NADPH + H+ (R00267, EC 1.1.1.42). Catalysed by isocitrate dehydrogenase: icd.

Further reactions
Acetyl-CoA => Malonyl-CoA. ATP + Acetyl-CoA + HCO3- <=> ADP + Orthophosphate + Malonyl-CoA (R00742, EC 6.4.1.2). Catalysed by acetyl-CoA carboxylase, biotin carboxylase subunit: accC (MAMMFC1_02430).
Fumarate <=> (S)-Malate. (S)-Malate <=> Fumarate + H2O (R01082, EC 4.2.1.2). Catalysed by fumarate hydratase subunit alpha: ttdA (MAMMFC1_02678); fumarate hydratase subunit beta: fumA (MAMMFC1_02677).
Acetyl-CoA <=> Pyruvate. 2 Reduced ferredoxin + Acetyl-CoA + CO2 + 2 H+ <=> 2 Oxidized ferredoxin + Pyruvate + CoA (R01196, EC 1.2.7.1, 1.2.7.11). Catalysed by 2-oxoglutarate/2-oxoacid ferredoxin oxidoreductase subunit alpha: korA_1 (MAMMFC1_00490), korA_2 (MAMMFC1_00562), korA_3 (MAMMFC1_01658), korA_4 (MAMMFC1_01813), korA_5 (MAMMFC1_03783); 2-oxoglutarate/2-oxoacid ferredoxin oxidoreductase subunit beta: korB_1 (MAMMFC1_00489), korB_2 (MAMMFC1_00561), korB_3 (MAMMFC1_01659), korB_4 (MAMMFC1_01814), korB_5 (MAMMFC1_03784); pyruvate-ferredoxin/flavodoxin oxidoreductase: nifJ_1 (MAMMFC1_00555), nifJ_2 (MAMMFC1_00751), nifJ_3 (MAMMFC1_01432).
(R)-3-Hydroxybutanoyl-CoA <=> Crotonoyl-CoA. (R)-3-Hydroxybutanoyl-CoA <=> Crotonoyl-CoA + H2O (R03027, EC 4.2.1.55). Catalysed by 3-hydroxybutyryl-CoA dehydratase: phaJ (MAMMFC1_02836).
Acetyl-CoA <=> Pyruvate. Pyruvate + CoA + Oxidized flavodoxin <=> Acetyl-CoA + CO2 + Reduced flavodoxin (R10866, EC 1.2.8.1). Catalysed by pyruvate-ferredoxin/flavodoxin oxidoreductase: nifJ_1, nifJ_2, nifJ_3.
Pyruvate => Phosphoenolpyruvate. ATP + Pyruvate + Orthophosphate <=> AMP + Phosphoenolpyruvate + Diphosphate (R00206, EC 2.7.9.1). Catalysed by pyruvate, orthophosphate dikinase: ppdK (MAMMFC1_03001).
Pyruvate => Oxaloacetate. ATP + Pyruvate + HCO3- <=> ADP + Orthophosphate + Oxaloacetate (R00344, EC 6.4.1.1). Catalysed by pyruvate carboxylase: cfiB (MAMMFC1_02878).
Succinyl-CoA <=> 2-Oxoglutarate. 2 Reduced ferredoxin + Succinyl-CoA + CO2 + 2 H+ <=> 2 Oxidized ferredoxin + 2-Oxoglutarate + CoA (R01197, EC 1.2.7.11, 1.2.7.3). Catalysed by 2-oxoglutarate/2-oxoacid ferredoxin oxidoreductase subunit alpha: korA_1, korA_2, korA_3, korA_4, korA_5; 2-oxoglutarate/2-oxoacid ferredoxin oxidoreductase subunit beta: korB_1, korB_2, korB_3, korB_4, korB_5; 2-oxoglutarate ferredoxin oxidoreductase subunit delta: MAMMFC1_00487, MAMMFC1_00563, MAMMFC1_01812, porD (MAMMFC1_03782); 2-oxoglutarate ferredoxin oxidoreductase subunit gamma: porC_1 (MAMMFC1_00488), porC_2 (MAMMFC1_00560), MAMMFC1_01815, porC_3 (MAMMFC1_03785).
Hydrogen peroxide => Oxygen. 2 Hydrogen peroxide <=> Oxygen + 2 H2O (R00009, EC 1.11.1.6). Catalysed by catalase: katE (MAMMFC1_02471).
Glycine => L-Serine. 5,10-Methylenetetrahydrofolate + Glycine + H2O <=> Tetrahydrofolate + L-Serine (R00945, EC 2.1.2.1). Catalysed by glycine hydroxymethyltransferase: glyA (MAMMFC1_02187).
(S)-Malate <=> Pyruvate. (S)-Malate + NAD+ <=> Pyruvate + CO2 + NADH + H+ (R00214, EC 1.1.1.38). Catalysed by malate dehydrogenase (oxaloacetate-decarboxylating): MAMMFC1_00583, MAMMFC1_01433.
CO2 <=> Formylmethanofuran. Formylmethanofuran + 2 Oxidized ferredoxin + H2O <=> Methanofuran + 2 Reduced ferredoxin + CO2 + 2 H+ (R03015, EC 1.2.7.12). Catalysed by formylmethanofuran dehydrogenase subunit E: MAMMFC1_00019.
Coenzyme M 7-mercaptoheptanoylthreonine-phosphate heterodisulfide => Coenzyme B + Coenzyme M. Coenzyme B + Coenzyme M + 2 Oxidized ferredoxin <=> Coenzyme M 7-mercaptoheptanoylthreonine-phosphate heterodisulfide + 2 Reduced ferredoxin + 2 H+ (R11931, EC 1.8.7.3). Catalysed by heterodisulfide reductase subunit B2: MAMMFC1_00469; heterodisulfide reductase subunit C2: MAMMFC1_00470.
Coenzyme M 7-mercaptoheptanoylthreonine-phosphate heterodisulfide => Coenzyme B + Coenzyme M. Coenzyme B + Coenzyme M + 2 Coenzyme F420 + 2 Reduced ferredoxin + 2 H+ <=> Coenzyme M 7-mercaptoheptanoylthreonine-phosphate heterodisulfide + 2 Reduced coenzyme F420 + 2 Oxidized ferredoxin (R11928, EC 1.8.98.4). Catalysed by heterodisulfide reductase subunit B2: MAMMFC1_00469; heterodisulfide reductase subunit C2: MAMMFC1_00470.
Coenzyme M 7-mercaptoheptanoylthreonine-phosphate heterodisulfide => Coenzyme B + Coenzyme M. Coenzyme B + Coenzyme M + 2 Reduced ferredoxin + 2 H+ <=> Coenzyme M 7-mercaptoheptanoylthreonine-phosphate heterodisulfide + 2 Oxidized ferredoxin + 2 Hydrogen (R11943, EC 1.8.98.5). Catalysed by heterodisulfide reductase subunit B2: MAMMFC1_00469; heterodisulfide reductase subunit C2: MAMMFC1_00470; F420-non-reducing hydrogenase iron-sulfur subunit: MAMMFC1_00467.
Coenzyme M 7-mercaptoheptanoylthreonine-phosphate heterodisulfide => Coenzyme B + Coenzyme M. Coenzyme B + Coenzyme M + 2 Reduced ferredoxin + 2 CO2 + 2 H+ <=> Coenzyme M 7-mercaptoheptanoylthreonine-phosphate heterodisulfide + 2 Oxidized ferredoxin + 2 Formate (R11944, EC 1.8.98.6). Catalysed by heterodisulfide reductase subunit B2: MAMMFC1_00469; heterodisulfide reductase subunit C2: MAMMFC1_00470; F420-non-reducing hydrogenase iron-sulfur subunit: MAMMFC1_00467.
Acetyl-CoA => 5-Methyl-5,6,7,8-tetrahydromethanopterin. Acetyl-CoA + 5,6,7,8-Tetrahydromethanopterin <=> CoA + 5-Methyl-5,6,7,8-tetrahydromethanopterin + CO (R09096). Catalysed by acetyl-CoA decarbonylase/synthase, CODH/ACS complex subunit delta: acsD; acetyl-CoA decarbonylase/synthase, CODH/ACS complex subunit gamma: acsC.
Methylamine => 2-(Methylthio)ethanesulfonate. Methylamine + Coenzyme M <=> Ammonia + 2-(Methylthio)ethanesulfonate (R09998, EC 2.1.1.248). Catalysed by methylamine---corrinoid protein Co-methyltransferase: MAMMFC1_01966, MAMMFC1_01967.
Dimethylamine => 2-(Methylthio)ethanesulfonate. Dimethylamine + Coenzyme M <=> 2-(Methylthio)ethanesulfonate + Methylamine (R09999, EC 2.1.1.247, 2.1.1.249). Catalysed by dimethylamine corrinoid protein: metH_1 (MAMMFC1_01188), metH_4 (MAMMFC1_01779), metH_6 (MAMMFC1_01961), metH_11 (MAMMFC1_04113).
Trimethylamine => 2-(Methylthio)ethanesulfonate. Trimethylamine + Coenzyme M <=> 2-(Methylthio)ethanesulfonate + Dimethylamine (R09124, EC 2.1.1.247, 2.1.1.250). Catalysed by trimethylamine corrinoid protein: metH_5 (MAMMFC1_01950), metH_7 (MAMMFC1_01964), metH_8 (MAMMFC1_01965).
Oxaloacetate => Phosphoenolpyruvate. ATP + Oxaloacetate <=> ADP + Phosphoenolpyruvate + CO2 (R00341, EC 4.1.1.49). Catalysed by phosphoenolpyruvate carboxykinase (ATP): pckA (MAMMFC1_03302).
Methanol => 2-(Methylthio)ethanesulfonate. Methanol + Coenzyme M <=> 2-(Methylthio)ethanesulfonate + H2O (R09098, EC 2.1.1.90). Catalysed by methanol---5-hydroxybenzimidazolylcobamide Co-methyltransferase: MAMMFC1_02497.
CO => Acetyl-CoA. Acetyl-CoA + Tetrahydrosarcinapterin <=> CoA + 5-Methyl-H4SPT + CO (R10219). Catalysed by acetyl-CoA decarbonylase/synthase, CODH/ACS complex subunit delta: acsD; acetyl-CoA decarbonylase/synthase, CODH/ACS complex subunit gamma: acsC.
D-Ribose 5-phosphate <=> 5-Phospho-alpha-D-ribose 1-diphosphate. ATP + D-Ribose 5-phosphate <=> AMP + 5-Phospho-alpha-D-ribose 1-diphosphate (R01049, EC 2.7.6.1). Catalysed by ribose-phosphate pyrophosphokinase: prs (MAMMFC1_00950).
L-Glutamate => L-threo-3-Methylaspartate. L-threo-3-Methylaspartate <=> L-Glutamate (R00262, EC 5.4.99.1). Catalysed by methylaspartate mutase sigma subunit: mamA (MAMMFC1_00635); methylaspartate mutase epsilon subunit: glmE (MAMMFC1_00633).
L-threo-3-Methylaspartate => Mesaconate. L-threo-3-Methylaspartate <=> Mesaconate + Ammonia (R03696, EC 4.3.1.2). Catalysed by methylaspartate ammonia-lyase: MAMMFC1_00632.
(Z)-But-2-ene-1,2,3-tricarboxylate <=> (2S,3R)-3-Hydroxybutane-1,2,3-tricarboxylate. (2S,3R)-3-Hydroxybutane-1,2,3-tricarboxylate <=> (Z)-But-2-ene-1,2,3-tricarboxylate + H2O (R04425, EC 4.2.1.99). Catalysed by aconitate hydratase A / 2-methylisocitrate dehydratase: hacA.
D-Glyceraldehyde 3-phosphate => 3-Phospho-D-glycerate. D-Glyceraldehyde 3-phosphate + NADP+ + H2O <=> 3-Phospho-D-glycerate + NADPH + H+ (R01058, EC 1.2.1.9). Catalysed by glyceraldehyde-3-phosphate dehydrogenase (NADP+): gapN (MAMMFC1_01666).
alpha-D-Glucose 6-phosphate <=> beta-D-Fructose 6-phosphate (R02740, EC 5.3.1.9). Catalysed by glucose-6-phosphate isomerase: pgi.
L-Serine => Ammonia + Pyruvate. L-Serine <=> Pyruvate + Ammonia (R00220, EC 4.3.1.19). Catalysed by threonine dehydratase: tdcB (MAMMFC1_00952).
Formylmethanofuran => Formate. Formylmethanofuran + H2O <=> Formate + Methanofuran (R08060, EC 1.2.7.12). Catalysed by formylmethanofuran dehydrogenase subunit E: MAMMFC1_00019.
Formate => CO2. Formate + NAD+ <=> H+ + CO2 + NADH (R00519, EC 1.17.1.9). Catalysed by formate dehydrogenase major subunit: gltD (MAMMFC1_00460); formate dehydrogenase subunit gamma: MAMMFC1_02410.

The pathway described above: Carbon metabolism - Methylomusa anaerophila
KEGG pathway mana01200
Class: Pathway map

Carbon metabolism is the most basic aspect of life. This map presents an overall view of central carbon metabolism, where the number of carbons is shown for each compound denoted by a circle, excluding a cofactor (CoA, CoM, THF, or THMPT) that is replaced by an asterisk. The map contains carbon utilization pathways of glycolysis (map00010), pentose phosphate pathway (map00030), and citrate cycle (map00020), and six known carbon fixation pathways (map00710 and map00720) as well as some pathways of methane metabolism (map00680). The six carbon fixation pathways are: (1) reductive pentose phosphate cycle (Calvin cycle) in plants and cyanobacteria that perform oxygenic photosynthesis, (2) reductive citrate cycle in photosynthetic green sulfur bacteria and some chemolithoautotrophs, (3) 3-hydroxypropionate bi-cycle in photosynthetic green nonsulfur bacteria, two variants of 4-hydroxybutyrate pathways in Crenarchaeota called (4) hydroxypropionate-hydroxybutyrate cycle and (5) dicarboxylate-hydroxybutyrate cycle, and (6) reductive acetyl-CoA pathway in methanogenic bacteria.

Modules complete in this genome
Cysteine biosynthesis, serine => cysteine (M00021)
Glycolysis, core module involving three-carbon compounds (M00002)
PRPP biosynthesis, ribose-5P => PRPP (M00005)
Glycolysis (Embden-Meyerhof pathway), glucose => pyruvate (M00001)
Reductive acetyl-CoA pathway (Wood-Ljungdahl pathway) (M00377)
Pentose phosphate pathway, non-oxidative phase, fructose-6P => ribose-5P (M00007)
Phosphate acetyltransferase-acetate kinase pathway, acetyl-CoA => acetate (M00579)
Pyruvate oxidation, pyruvate => acetyl-CoA (M00307)
